Arginine and proline metabolism in an organism or community that the file does not name
Subsystem of Streptomyces_YR139_pacbio.gbk_genome_proteins_newids (pranjan77/syncom_tests), a genome-scale metabolic model of an organism or community that the file does not name. It holds 9 reactions and 7 genes.
The model file names no subsystems; reactions are grouped by the subsystem or pathway that their identifiers have in BiGG, VMH, KEGG or MetaCyc, so a group may be only a fragment of its pathway.

reaction | equation | compartment | EC | gene rule | PMID
4-aminobutyrate transaminase | 4-Aminobutanoate + 2-Oxoglutarate → L-Glutamate + Succinic semialdehyde | cytosol | 2.6.1.19 | Streptomyces_YR139_pacbio_PROKKA_03627 | -
Acetylornithine transaminase | N2-Acetyl-L-ornithine + 2-Oxoglutarate ⇌ N-Acetyl-L-glutamate 5-semialdehyde + L-Glutamate | cytosol | 2.6.1.11 | Streptomyces_YR139_pacbio_PROKKA_01050 | -
N-acetyl-g-glutamyl-phosphate reductase | N-Acetyl-L-glutamate 5-semialdehyde + NADP+ + Phosphate ⇌ N-Acetyl-L-glutamyl 5-phosphate + H+ + NADPH | cytosol | 1.2.1.38 | Streptomyces_YR139_pacbio_PROKKA_00120 | -
Ornithine transaminase | 2-Oxoglutarate + Ornithine ⇌ L-Glutamate 5-semialdehyde + L-Glutamate | cytosol | 2.6.1.13 | Streptomyces_YR139_pacbio_PROKKA_04357 | -
Acetylglutamate kinase | N-Acetyl-L-glutamate + ATP → N-Acetyl-L-glutamyl 5-phosphate + ADP | cytosol | 2.7.2.8 | Streptomyces_YR139_pacbio_PROKKA_00118 | -
Ornithine cyclodeaminase | Ornithine ⇌ Ammonium + L-Proline | cytosol | 4.3.1.12 | Streptomyces_YR139_pacbio_PROKKA_02279 | -
L hydroxyproline reductase  NADP | L 1 Pyrroline 3 hydroxy 5 carboxylate + 2 H+ + NADPH ⇌ Trans 4 Hydroxy L proline + NADP+ | cytosol | 1.5.1.12, 1.5.1.2 | - | -
Trans-4-Hydroxy-L-proline:NAD+ 5-oxidoreductase Arginine and proline metabolism EC:1.5.1.2 | Trans 4 Hydroxy L proline + NAD+ ⇌ L 1 Pyrroline 3 hydroxy 5 carboxylate + 2 H+ + NADH | cytosol | 1.5.1.12, 1.5.1.2 | - | -
L-1-pyrroline-3-hydroxy-5-carboxylate dehydrogenase | L 1 Pyrroline 3 hydroxy 5 carboxylate + 2 H2O + NAD+ → L erythro 4 Hydroxyglutamate + H+ + NADH | cytosol | 1.2.1.88, 1.5.1.12 | Streptomyces_YR139_pacbio_PROKKA_05394 | -